Pathway: D-Amino acid metabolism - Chlamydia trachomatis L2/434/Bu
KEGG pathway ctb00470
Organism: Chlamydia trachomatis L2/434/Bu (Prokaryotes > Bacteria > Chlamydiota > Chlamydia)
Projected from a reference pathway through KEGG orthologs, so not all of it need apply to this organism.
Class: Metabolism > Metabolism of other amino acids

[Reactions]
* D-Alanine => D-Alanyl-D-alanine. ATP + 2 D-Alanine <=> ADP + Orthophosphate + D-Alanyl-D-alanine (R01150, EC 6.3.2.4). Catalysed by D-alanine-D-alanine ligase: murC (CTL0131).
* D-Glutamate => UDP-N-acetylmuramoyl-L-alanyl-D-glutamate. ATP + UDP-N-acetylmuramoyl-L-alanine + D-Glutamate <=> ADP + Orthophosphate + UDP-N-acetylmuramoyl-L-alanyl-D-glutamate (R02783, EC 6.3.2.9). Catalysed by UDP-N-acetylmuramoylalanine--D-glutamate ligase: murD (CTL0127).
* LL-2,6-Diaminoheptanedioate <=> meso-2,6-Diaminoheptanedioate (R02735, EC 5.1.1.7). Catalysed by diaminopimelate epimerase: dapF (CTL0689).
